One subsystem of Pseudomonas_A_stutzeri_MAG_01_testmultiplegenomes (TheMEMOLab/SalmonMicrobialGenomeAtlas_SMGA), a genome-scale metabolic model of an organism or community that the file does not name: 4 reactions and 2 genes.
The model file names no subsystems; reactions are grouped by the subsystem or pathway that their identifiers have in BiGG, VMH, KEGG or MetaCyc, so a group may be only a fragment of its pathway.

- 2 Geranylgeranyl diphosphate -> H+ + Diphosphate + pphtd in the cytosol. Geranylgeranyl diphosphate geranylgeranyl diphosphate geranylgeranyltransferase (EC 2.5.1.32, 2.5.1.99), encoded by Pseudomonas_A_stutzeri_MAG_01__testmultiplegenomes.RAST.CDS.2479.
- pphtd -> H+ + Diphosphate + 15phytn in the cytosol. prephytoene diphosphate geranylgeranyl diphosphate geranylgeranyltransferase (EC 2.5.1.32), encoded by Pseudomonas_A_stutzeri_MAG_01__testmultiplegenomes.RAST.CDS.2479.
- pphtd -> H+ + Diphosphate + phytn in the cytosol. prephytoene diphosphate geranylgeranyl diphosphate geranylgeranyltransferase (EC 2.5.1.32), encoded by Pseudomonas_A_stutzeri_MAG_01__testmultiplegenomes.RAST.CDS.2479.
- lcpn <-> gcrtn in the cytosol. carotenoid beta end group lyase decyclizing (EC 5.5.1.19), encoded by Pseudomonas_A_stutzeri_MAG_01__testmultiplegenomes.RAST.CDS.2481.

Subsystem: Carotenoid biosynthesis